# Carbapenem biosynthesis - Leishmania sp. Ghana 2012 LV757
KEGG pathway leis00332
Organism: Leishmania sp. Ghana 2012 LV757 (Eukaryotes > Protists > Euglenozoa > Kinetoplasts)
Derived from the reference map by orthology, which does not show that the pathway is active here.
Class: Metabolism > Biosynthesis of other secondary metabolites

[Reactions]
* L-Glutamate => L-Glutamyl 5-phosphate. ATP + L-Glutamate <=> ADP + L-Glutamyl 5-phosphate (R00239, EC 2.7.2.11). Catalysed by glutamate 5-kinase: GH5_05304 (94180684), GH5_06083 (94181419).
* L-Glutamyl 5-phosphate => L-Glutamate 5-semialdehyde. L-Glutamate 5-semialdehyde + Orthophosphate + NADP+ <=> L-Glutamyl 5-phosphate + NADPH + H+ (R03313, EC 1.2.1.41). Catalysed by glutamate-5-semialdehyde dehydrogenase: GH5_03299 (94178787).
